AGORA2 Plesiomonas shigelloides 302 73: Biotin metabolism
Organism: Plesiomonas shigelloides 302 73
18 reactions and 10 genes.
Reactions are grouped by the subsystem they have in other AGORA2 strains.

1. 8-amino-7-oxononanoate synthase (AOXSr), EC 2.3.1.47
   L-alanine + proton + Pimeloyl-CoA <=> 8-Amino-7-oxononanoate + Carbon dioxide + Coenzyme A  (cytoplasm)

2. adenosylmethionine-8-amino-7-oxononanoate transaminase (AMAOTr), EC 2.6.1.62
   8-Amino-7-oxononanoate + S-Adenosyl-L-methionine <=> S-Adenosyl-4-methylthio-2-oxobutanoate + 7,8-Diaminononanoate  (cytoplasm)
   Genes: 1315976.3.1936.peg

3. dethiobiotin synthase (DBTS), EC 6.3.3.3
   ATP + Carbon dioxide + 7,8-Diaminononanoate => ADP + Dethiobiotin + 3 proton + hydrogenphosphate  (cytoplasm)
   Genes: 1315976.3.1932.peg

4. Biotin synthase (BTS4), EC 2.8.1.6
   S-Adenosyl-L-methionine + Dethiobiotin + Sulfur => Biotin + 5-Deoxyadenosine + proton + L-methionine  (cytoplasm)
   Genes: 1315976.3.1935.peg

5. 8-amino-7-oxononanoate synthase (pimeloyl-ACP) (AOXSr2), EC 2.3.1.47
   L-alanine + proton + Pimeloyl-ACP <=> 8-Amino-7-oxononanoate + acyl carrier protein + Carbon dioxide  (cytoplasm)
   Genes: 1315976.3.peg.1934

6. biotin-[acetyl-CoA-carboxylase] ligase, irreversible (BACCLi), EC 6.2.1.11, 6.3.4.9, 6.3.4.10, 6.3.4.11, 6.3.4.15
   Biotinyl-5-AMP + Diphosphate => ATP + Biotin + proton  (cytoplasm)
   Genes: g.31988.CDS.2991

7. biotin-carboxyl-carrier-protein:carbon-dioxide ligase (ADP-forming) (BTNCLi)
   Holocarboxylase (biotin covalent bound to Lys residue of apoC) + ATP + Bicarbonate => ADP + Carboxybiotin-carboxyl-carrier protein + proton + hydrogenphosphate  (cytoplasm)
   Genes: (g.31988.CDS.1106 or g.31988.CDS.1012) and g.31988.CDS.2991 and g.31988.CDS.1401 and g.31988.CDS.2991

8. Biotinidase (Biotin) (BTND1), EC 3.5.1.12
   Biocytin + Water => Biotin + L-lysine  (cytoplasm)
   Genes: g.31988.CDS.1527

9. Malonyl-CoA methyltransferase BioC (MALCOAMT), EC 2.1.1.197
   S-Adenosyl-L-methionine + Malonyl-CoA => S-Adenosyl-L-homocysteine + Malonyl-CoA methyl ester  (cytoplasm)

10. Malonyl-CoA condensation catalyzed by FabH (MALCOACD)
   proton + Malonyl-[acyl-carrier protein] + Malonyl-CoA methyl ester => 3-ketoglutaryl-ACP methyl ester + Carbon dioxide + Coenzyme A  (cytoplasm)

11. 3-ketoacyl-ACP-reductase (FabG) (3OAACPR1)
   3-ketoglutaryl-ACP methyl ester + proton + Nicotinamide adenine dinucleotide phosphate - reduced => 3-hydroxyglutaryl-ACP methyl ester + Nicotinamide adenine dinucleotide phosphate  (cytoplasm)

12. 3-hydroxyacyl-ACP-dehydratase (FabZ) (3HACPR1)
   3-hydroxyglutaryl-ACP methyl ester => Enoylglutaryl-ACP methyl ester + Water  (cytoplasm)

13. Enoyl-ACP-reductase (FabI) (EACPR1)
   Enoylglutaryl-ACP methyl ester + proton + Nicotinamide adenine dinucleotide phosphate - reduced => Glutaryl-ACP methyl ester + Nicotinamide adenine dinucleotide phosphate  (cytoplasm)

14. Glutaryl-ACP condensation catalyzed by FabB or FabF (GACPCD)
   Glutaryl-ACP methyl ester + proton + Malonyl-[acyl-carrier protein] => 3-ketopimeloyl-ACP methyl ester + acyl carrier protein + Carbon dioxide  (cytoplasm)

15. 3-ketoacyl-ACP-reductase (FabG) (3OAACPR2)
   3-ketopimeloyl-ACP methyl ester + proton + Nicotinamide adenine dinucleotide phosphate - reduced => 3-hydroxypimeloyl-ACP methyl ester + Nicotinamide adenine dinucleotide phosphate  (cytoplasm)

16. 3-hydroxyacyl-ACP-dehydratase (FabZ) (3HACPR2)
   3-hydroxypimeloyl-ACP methyl ester => Enoylpimeloyl-ACP methyl ester + Water  (cytoplasm)

17. Enoyl-ACP-reductase (FabI) (EACPR2)
   Enoylpimeloyl-ACP methyl ester + proton + Nicotinamide adenine dinucleotide phosphate - reduced => Nicotinamide adenine dinucleotide phosphate + Pimeloyl-ACP methyl ester  (cytoplasm)

18. Cleavage of ester from pimeloyl-ACP methyl ester (BioH) (PMACPME), EC 3.1.1.85
   Water + Pimeloyl-ACP methyl ester => proton + methanol + Pimeloyl-ACP  (cytoplasm)
   Genes: 1315976.3.1163_5.peg